E. coli iJR904 (bioasp/meneco-pp): Glycine, serine, alanine, and threonine metabolism
Organism: an organism or community that the file does not name
3 reactions.
The model file names no subsystems; reactions are grouped by the subsystem or pathway that their identifiers have in BiGG, VMH, KEGG or MetaCyc, so a group may be only a fragment of its pathway.

reaction | equation | compartment | EC | gene rule | PMID
GHMT2 | ser-L + 5,6,7,8-Tetrahydrofolate -> 5,10-Methylenetetrahydrofolate + H2O + Glycine | cytosol | - | - | -
THRAr | thr-L <-> Acetaldehyde + Glycine | cytosol | - | - | -
GLYATi | L-2-Amino-3-oxobutanoate + CoA -> Glycine + Acetyl-CoA | cytosol | - | - | -